SRR9205699.asm1 (Gibbons-Lab/2021_microbiome_course_data): Transport
Organism: an organism or community that the file does not name
104 reactions and 55 genes.
The model file names no subsystems; reactions are grouped by the subsystem or pathway that their identifiers have in BiGG, VMH, KEGG or MetaCyc, so a group may be only a fragment of its pathway.

1. 3 methylbutanoic acid transport H symport
   3 methylbutanoic acid [cytosol] + H+ [cytosol] ⇌ 3 methylbutanoic acid [extracellular space] + H+ [extracellular space]

2. Trans-4-Hydroxy-L-proline transport (transport mechanism unknown - evidence from biolog data)
   Trans 4 Hydroxy L proline [extracellular space] ⇌ Trans 4 Hydroxy L proline [cytosol]

3. N-Acetyl-D-glucosamine transport via PEP:Pyr PTS
   N-Acetyl-D-glucosamine [extracellular space] + Phosphoenolpyruvate [cytosol] → N-Acetyl-D-glucosamine 6-phosphate [cytosol] + Pyruvate [cytosol]
   Genes: k141_31_62

4. Galactose transport via PTS
   D-Galactose [extracellular space] + Phosphoenolpyruvate [cytosol] ⇌ D-Galactose 6-phosphate [cytosol] + Pyruvate [cytosol]
   Genes: k141_31_62

5. L-alanine transport via ABC system
   L-Alanine [extracellular space] + ATP [cytosol] + H2O [cytosol] → ADP [cytosol] + L-Alanine [cytosol] + H+ [cytosol] + Phosphate [cytosol]
   Genes: k141_10_19 or k141_23_8 or k141_42_493

6. ARBT6Pt
   Arbutin 6-phosphate [extracellular space] ⇌ Arbutin 6-phosphate [cytosol]

7. Arbutin transport via PEPPyr PTS
   Arbutin [extracellular space] + Phosphoenolpyruvate [cytosol] → Arbutin 6-phosphate [cytosol] + Pyruvate [cytosol]
   Genes: k141_31_62

8. L-arabinose transport via proton symport
   L-Arabinose [extracellular space] + H+ [extracellular space] → L-Arabinose [cytosol] + H+ [cytosol]
   Genes: k141_42_205

9. L-aspartate transport via ABC system, EC 3.6.3.21
   L-Aspartate [extracellular space] + ATP [cytosol] + H2O [cytosol] → ADP [cytosol] + L-Aspartate [cytosol] + H+ [cytosol] + Phosphate [cytosol]
   Genes: k141_23_8 or k141_42_493 or k141_66_161

10. Calcium efflux  via ABC system, EC 3.6.3.8
   ATP [cytosol] + Calcium [cytosol] + H2O [cytosol] → ADP [cytosol] + Calcium [extracellular space] + H+ [cytosol] + Phosphate [cytosol]
   Genes: k141_1_181

11. Cadmium transport out via ABC system, EC 3.6.3.3, 3.6.3.46
   ATP [cytosol] + Cadmium [cytosol] + H2O [cytosol] → ADP [cytosol] + Cadmium [extracellular space] + H+ [cytosol] + Phosphate [cytosol]
   Genes: k141_42_198 or k141_42_93

12. Cadminum transport out via antiport
   Cadmium [cytosol] + H+ [extracellular space] + Potassium [extracellular space] → Cadmium [extracellular space] + H+ [cytosol] + Potassium [cytosol]
   Genes: k141_42_34

13. Choline transport via ABC system
   ATP [cytosol] + Choline [extracellular space] + H2O [cytosol] → ADP [cytosol] + Choline [cytosol] + H+ [cytosol] + Phosphate [cytosol]
   Genes: k141_23_77 or k141_45_66

14. L-cysteine transport via ABC system, EC 3.6.3.21
   ATP [cytosol] + L-Cysteine [extracellular space] + H2O [cytosol] → ADP [cytosol] + L-Cysteine [cytosol] + H+ [cytosol] + Phosphate [cytosol]
   Genes: k141_23_8 or k141_34_202 or k141_42_493

15. Major Facilitator(MFS) TCDB:2.A.1.14.6
   Chloride [extracellular space] ⇌ Chloride [cytosol]
   Genes: k141_45_1

16. D-alanine transport via proton symport
   D-Alanine [extracellular space] + H+ [extracellular space] → D-Alanine [cytosol] + H+ [cytosol]
   Genes: k141_42_233

17. Dodecanoate transport via proton symport
   Dodecanoate (n-C12:0) [periplasm] + H+ [periplasm] → Dodecanoate (n-C12:0) [cytosol] + H+ [cytosol]

18. Dihydroxyacetone transport via facilitated diffusion
   Dihydroxyacetone [extracellular space] ⇌ Dihydroxyacetone [cytosol]
   Genes: k141_47_176

19. D-serine transport via proton symport
   H+ [extracellular space] + D-Serine [extracellular space] → H+ [cytosol] + D-Serine [cytosol]
   Genes: k141_42_233

20. Iron (II) transport via ABC system
   ATP [cytosol] + Fe2+ [extracellular space] + H2O [cytosol] → ADP [cytosol] + Fe2+ [cytosol] + H+ [cytosol] + Phosphate [cytosol]
   Genes: k141_31_44 or k141_42_354

21. Iron (III) transport via ABC system, EC 3.6.3.30
   ATP [cytosol] + Iron (Fe3+) [extracellular space] + H2O [cytosol] → ADP [cytosol] + Iron (Fe3+) [cytosol] + H+ [cytosol] + Phosphate [cytosol]
   Genes: k141_42_354 or k141_42_355 or k141_42_88 or k141_47_50 or (k141_10_19 and k141_23_8) or (k141_42_354 and k141_42_355) or (k141_42_355 and k141_47_50)

22. Iron  III  dicitrate transport via ABC system
   ATP [cytosol] + 2 Citrate [extracellular space] + Iron (Fe3+) [extracellular space] + H2O [cytosol] → ADP [cytosol] + 2 Citrate [cytosol] + Iron (Fe3+) [cytosol] + H+ [cytosol] + Phosphate [cytosol]
   Genes: k141_42_355 or k141_42_399 or (k141_42_355 and k141_42_88)

23. Formate transport in via proton symport
   Formate [extracellular space] + H+ [extracellular space] → Formate [cytosol] + H+ [cytosol]
   Genes: k141_34_169

24. D-fructose transport via PEP:Pyr PTS
   D-Fructose [extracellular space] + Phosphoenolpyruvate [cytosol] → D-Fructose 1-phosphate [cytosol] + Pyruvate [cytosol]
   Genes: k141_31_62

25. D-fructose transport in via proton symport (periplasm)
   D-Fructose [periplasm] + H+ [periplasm] → D-Fructose [cytosol] + H+ [cytosol]
   Genes: k141_42_205

26. Galactitol transport via PEP:Pyr PTS
   Galactitol [extracellular space] + Phosphoenolpyruvate [cytosol] → Galactitol 1-phosphate [cytosol] + Pyruvate [cytosol]
   Genes: k141_31_62

27. D-Galacturonate transport (transport mechanism unknown - evidence from biolog data)
   D-Galacturonate [extracellular space] ⇌ D-Galacturonate [cytosol]

28. D-galacturonate transport via proton symport, reversible
   D-Galacturonate [extracellular space] + H+ [extracellular space] → D-Galacturonate [cytosol] + H+ [cytosol]
   Genes: k141_47_236

29. D galactose transport in via proton symport
   D-Galactose [extracellular space] + H+ [extracellular space] → D-Galactose [cytosol] + H+ [cytosol]
   Genes: k141_42_205

30. D-glucosamine transport via PEP:Pyr PTS
   D-Glucosamine [extracellular space] + Phosphoenolpyruvate [cytosol] → D-Glucosamine 6-phosphate [cytosol] + Pyruvate [cytosol]
   Genes: k141_31_62

31. D-glucuronate transport via proton symport, reversible
   D-Glucuronate [extracellular space] + H+ [extracellular space] → D-Glucuronate [cytosol] + H+ [cytosol]
   Genes: k141_47_104 or k141_47_236

32. D-glucose transport via PEP:Pyr PTS
   D-Glucose [extracellular space] + Phosphoenolpyruvate [cytosol] → D-Glucose 6-phosphate [cytosol] + Pyruvate [cytosol]
   Genes: k141_31_62

33. L-glutamine transport via ABC system, EC 3.6.3.21
   ATP [cytosol] + L-Glutamine [extracellular space] + H2O [cytosol] → ADP [cytosol] + L-Glutamine [cytosol] + H+ [cytosol] + Phosphate [cytosol]
   Genes: k141_23_194 or k141_23_8 or k141_34_202 or k141_42_493 or k141_66_161

34. Glucan transport via ATP transporter
   ATP [cytosol] + Beta-1,3/1,4-glucan (Barley, n=6, Glc beta1->3,4 Glc) [extracellular space] + H2O [cytosol] → ADP [cytosol] + Beta-1,3/1,4-glucan (Barley, n=6, Glc beta1->3,4 Glc) [cytosol] + H+ [cytosol] + Phosphate [cytosol]

35. Glucan transport via ATP transporter
   ATP [cytosol] + Beta-1,3/1,4-glucan (Barley, n=4, Glc beta1->3,4 Glc) [extracellular space] + H2O [cytosol] → ADP [cytosol] + Beta-1,3/1,4-glucan (Barley, n=4, Glc beta1->3,4 Glc) [cytosol] + H+ [cytosol] + Phosphate [cytosol]

36. L-glutamate transport via ABC system, EC 3.6.3.21
   ATP [cytosol] + L-Glutamate [extracellular space] + H2O [cytosol] → ADP [cytosol] + L-Glutamate [cytosol] + H+ [cytosol] + Phosphate [cytosol]
   Genes: k141_23_8 or k141_42_493 or k141_66_161

37. Glycerol 3 phosphate transport in via proton symport
   Glycerol 3-phosphate [extracellular space] + H+ [extracellular space] → Glycerol 3-phosphate [cytosol] + H+ [cytosol]
   Genes: k141_45_74

38. Glycine betaine transport via ABC system
   ATP [cytosol] + Glycine betaine [extracellular space] + H2O [cytosol] → ADP [cytosol] + Glycine betaine [cytosol] + H+ [cytosol] + Phosphate [cytosol]
   Genes: k141_10_19 or k141_23_77 or k141_42_88 or k141_45_66

39. Glycerol-3-phosphate : phosphate antiporter
   Glycerol 3-phosphate [extracellular space] + Phosphate [cytosol] → Glycerol 3-phosphate [cytosol] + Phosphate [extracellular space]
   Genes: k141_45_74

40. Glutathione transport
   ATP [cytosol] + Reduced glutathione [extracellular space] + H2O [cytosol] → ADP [cytosol] + Reduced glutathione [cytosol] + H+ [cytosol] + Phosphate [cytosol]
   Genes: k141_34_202 or k141_66_161

41. H2s transport (diffusion)
   Hydrogen sulfide [cytosol] ⇌ Hydrogen sulfide [extracellular space]
   Genes: none (spontaneous)

42. Hexadecanoate transport via proton symport
   H+ [periplasm] + Hexadecanoate (n-C16:0) [periplasm] → H+ [cytosol] + Hexadecanoate (n-C16:0) [cytosol]

43. L-histidine transport via ABC system, EC 3.6.3.21
   ATP [cytosol] + H2O [cytosol] + L-Histidine [extracellular space] → ADP [cytosol] + H+ [cytosol] + L-Histidine [cytosol] + Phosphate [cytosol]
   Genes: k141_23_8 or k141_42_493 or k141_45_70

44. L-isoleucine transport via ABC system
   ATP [cytosol] + H2O [cytosol] + L-Isoleucine [extracellular space] → ADP [cytosol] + H+ [cytosol] + L-Isoleucine [cytosol] + Phosphate [cytosol]
   Genes: k141_10_19 or k141_23_8 or k141_42_493

45. Inositol transport in via ABC transport
   ATP [cytosol] + H2O [cytosol] + Myo-Inositol [extracellular space] → ADP [cytosol] + H+ [cytosol] + Myo-Inositol [cytosol] + Phosphate [cytosol]
   Genes: k141_23_8

46. Inositol transport in via proton symport
   H+ [extracellular space] + Myo-Inositol [extracellular space] → H+ [cytosol] + Myo-Inositol [cytosol]
   Genes: k141_42_205

47. Potassium ABC transporter, EC 3.6.3.10, 3.6.3.12
   ATP [cytosol] + H2O [cytosol] + Potassium [extracellular space] → ADP [cytosol] + H+ [cytosol] + Potassium [cytosol] + Phosphate [cytosol]
   Genes: k141_42_197 or k141_42_198 or (k141_42_197 and k141_42_198) or (k141_42_197 and k141_42_198 and k141_42_199)

48. L-leucine transport via ABC system
   ATP [cytosol] + H2O [cytosol] + L-Leucine [extracellular space] → ADP [cytosol] + H+ [cytosol] + L-Leucine [cytosol] + Phosphate [cytosol]
   Genes: k141_10_19 or k141_23_8 or k141_42_493

49. Laminoribiose transport via ABC-transporter
   ATP [cytosol] + H2O [cytosol] + Laminaribiose [extracellular space] → ADP [cytosol] + H+ [cytosol] + Laminaribiose [cytosol] + Phosphate [cytosol]

50. Maltose transport via PEP:Pyr PTS
   Maltose [extracellular space] + Phosphoenolpyruvate [cytosol] → Maltose 6'-phosphate [cytosol] + Pyruvate [cytosol]
   Genes: k141_31_62

51. Malate HNa lactate antiporter
   2 H+ [extracellular space] + L-Lactate [cytosol] + L-Malate [extracellular space] + Sodium [cytosol] → 2 H+ [cytosol] + L-Lactate [extracellular space] + L-Malate [cytosol] + Sodium [extracellular space]
   Genes: k141_1_110

52. Mannotriose transport via ABC transporter
   ATP [cytosol] + H2O [cytosol] + Mannotriose (beta-1,4) [extracellular space] → ADP [cytosol] + H+ [cytosol] + Mannotriose (beta-1,4) [cytosol] + Phosphate [cytosol]

53. D-mannose transport via PEP:Pyr PTS
   D-Mannose [extracellular space] + Phosphoenolpyruvate [cytosol] → D-Mannose 6-phosphate [cytosol] + Pyruvate [cytosol]
   Genes: k141_31_62

54. Melibiose transport (transport mechanism unknown - evidence from biolog data)
   Melibiose [extracellular space] ⇌ Melibiose [cytosol]

55. D-methionine transport via ABC system
   ATP [cytosol] + H2O [cytosol] + D-Methionine [extracellular space] → ADP [cytosol] + H+ [cytosol] + D-Methionine [cytosol] + Phosphate [cytosol]
   Genes: k141_23_194 or k141_34_202 or k141_66_161

56. L methionine S oxide transport via ABC system
   ATP [cytosol] + H2O [cytosol] + L Methionine S oxide [extracellular space] → ADP [cytosol] + H+ [cytosol] + L Methionine S oxide [cytosol] + Phosphate [cytosol]
   Genes: k141_23_194 or k141_34_202

57. L-methionine transport via ABC system
   ATP [cytosol] + H2O [cytosol] + L-Methionine [extracellular space] → ADP [cytosol] + H+ [cytosol] + L-Methionine [cytosol] + Phosphate [cytosol]
   Genes: k141_23_194 or k141_23_8 or k141_34_202 or k141_42_493 or k141_66_161

58. Magnesium transport in/out via permease (no H+)
   Magnesium [cytosol] ⇌ Magnesium [extracellular space]
   Genes: k141_10_86 or k141_23_34 or k141_23_446

59. Mannitol transport via PEP:Pyr PTS
   D-Mannitol [extracellular space] + Phosphoenolpyruvate [cytosol] → D-Mannitol 1-phosphate [cytosol] + Pyruvate [cytosol]
   Genes: k141_31_60 or (k141_31_60 and k141_31_62)

60. Methanesulfonate transport via ABC system
   ATP [cytosol] + H2O [cytosol] + Methanesulfonate [extracellular space] → ADP [cytosol] + H+ [cytosol] + Methanesulfonate [cytosol] + Phosphate [cytosol]
   Genes: k141_47_207

61. NADH: quinone oxidoreductas, NQR-type
   4 H+ [cytosol] + Sodium [cytosol] + NADH [cytosol] + Ubiquinone-8 [cytosol] → 3 H+ [periplasm] + Sodium [periplasm] + NAD+ [cytosol] + Ubiquinol-8 [cytosol]
   Genes: k141_34_47 and k141_34_48 and k141_34_49 and k141_34_51

62. Sodium proton antiporter (H:NA is 2)
   2 H+ [extracellular space] + Sodium [cytosol] → 2 H+ [cytosol] + Sodium [extracellular space]
   Genes: k141_42_463 or k141_45_125 or (k141_1_110 and k141_45_125)

63. Nitrate transport in via proton symport
   H+ [extracellular space] + Nitrate [extracellular space] → H+ [cytosol] + Nitrate [cytosol]

64. Octadecanoate transport via proton symport
   H+ [periplasm] + Octadecanoate (n-C18:0) [periplasm] → H+ [cytosol] + Octadecanoate (n-C18:0) [cytosol]

65. OXAt_1
   Oxalate [extracellular space] ⇌ Oxalate [cytosol]

66. Inorganic diphosphatase (sodium translocation)
   H2O [cytosol] + Sodium [cytosol] + Diphosphate [cytosol] → H+ [cytosol] + Sodium [extracellular space] + 2 Phosphate [cytosol]
   Genes: k141_34_46

67. Propanoyl phosphate transport (transport mechanism unknown - evidence from biolog data)
   Propanoyl phosphate [extracellular space] ⇌ Propanoyl phosphate [cytosol]

68. L-proline transport via ABC system
   ATP [cytosol] + H2O [cytosol] + L-Proline [extracellular space] → ADP [cytosol] + H+ [cytosol] + Phosphate [cytosol] + L-Proline [cytosol]
   Genes: k141_10_19 or k141_23_8 or k141_42_493 or k141_42_88 or k141_45_66

69. Putrescine transport via ABC system, EC 3.6.3.31
   ATP [cytosol] + H2O [cytosol] + Putrescine [extracellular space] → ADP [cytosol] + H+ [cytosol] + Phosphate [cytosol] + Putrescine [cytosol]
   Genes: k141_31_34 or k141_34_202 or k141_34_79 or k141_45_66

70. Raffinose transport in via proton symport
   H+ [extracellular space] + Raffinose [extracellular space] → H+ [cytosol] + Raffinose [cytosol]

71. L-serine transport via ABC system (periplasm)
   ATP [cytosol] + H2O [cytosol] + L-Serine [periplasm] → ADP [cytosol] + H+ [cytosol] + Phosphate [cytosol] + L-Serine [cytosol]
   Genes: k141_10_19

72. Siderophore Mediated Iron Acquisition: Staphyloferrin B transport via ABC
   ATP [cytosol] + H2O [cytosol] + Iron bound extracellular staphyloferrin A [extracellular space] → ADP [cytosol] + Fe2+ [cytosol] + H+ [cytosol] + Phosphate [cytosol] + Staphyloferrin A [cytosol]
   Genes: k141_42_354

73. Siderophore Mediated Iron Acquisition: Staphyloferrin A export
   ATP [cytosol] + H2O [cytosol] + Staphyloferrin A [cytosol] → ADP [cytosol] + H+ [cytosol] + Phosphate [cytosol] + Staphyloferrin A [extracellular space]
   Genes: k141_42_354

74. Sulfate transport in via proton symport
   H+ [extracellular space] + Sulfate [extracellular space] → H+ [cytosol] + Sulfate [cytosol]
   Genes: k141_45_138

75. Spermidine transport via ABC system, EC 3.6.3.31
   ATP [cytosol] + H2O [cytosol] + Spermidine [extracellular space] → ADP [cytosol] + H+ [cytosol] + Phosphate [cytosol] + Spermidine [cytosol]
   Genes: k141_34_202 or k141_34_79

76. Sucrose transport via PEP:Pyr PTS
   Phosphoenolpyruvate [cytosol] + Sucrose [extracellular space] → Pyruvate [cytosol] + Sucrose 6-phosphate [cytosol]
   Genes: k141_31_62

77. Sulfate transport via ABC system, EC 3.6.3.25
   ATP [cytosol] + H2O [cytosol] + Sulfate [extracellular space] → ADP [cytosol] + H+ [cytosol] + Phosphate [cytosol] + Sulfate [cytosol]
   Genes: k141_34_202 or k141_42_493 or k141_45_138 or (k141_42_493 and k141_45_138)

78. D-tartrate transport (transport mechanism unknown - evidence from biolog data)
   D-tartrate [extracellular space] ⇌ D-tartrate [cytosol]

79. Thiamine transport via ABC system
   ATP [cytosol] + H2O [cytosol] + Thiamin [extracellular space] → ADP [cytosol] + H+ [cytosol] + Phosphate [cytosol] + Thiamin [cytosol]
   Genes: k141_47_73

80. Trehalose transport via PEP:Pyr PTS, EC 2.7.1.69
   Phosphoenolpyruvate [cytosol] + Trehalose [extracellular space] → Pyruvate [cytosol] + Alpha,alpha'-Trehalose 6-phosphate [cytosol]
   Genes: k141_31_62

81. Thiosulfate transport via ABC system, EC 3.6.3.25
   ATP [cytosol] + H2O [cytosol] + Thiosulfate [extracellular space] → ADP [cytosol] + H+ [cytosol] + Phosphate [cytosol] + Thiosulfate [cytosol]
   Genes: k141_42_493 and k141_45_138

82. Trithionate transport
   Trithionate [extracellular space] → Trithionate [periplasm]

83. L-valine transport via ABC system
   ATP [cytosol] + H2O [cytosol] + L-Valine [extracellular space] → ADP [cytosol] + H+ [cytosol] + Phosphate [cytosol] + L-Valine [cytosol]
   Genes: k141_10_19 or k141_23_8 or k141_42_493

84. Xylotriose ABC transport
   ATP [cytosol] + H2O [cytosol] + Xylotriose [extracellular space] → ADP [cytosol] + H+ [cytosol] + Phosphate [cytosol] + Xylotriose [cytosol]

85. Oligo-xylan ABC transport
   ATP [cytosol] + H2O [cytosol] + Xylan (4 backbone units, 1 glcur side chain) [extracellular space] → ADP [cytosol] + H+ [cytosol] + Phosphate [cytosol] + Xylan (4 backbone units, 1 glcur side chain) [cytosol]

86. Xylobiose ABC transport
   ATP [cytosol] + H2O [cytosol] + Xylobiose [extracellular space] → ADP [cytosol] + H+ [cytosol] + Phosphate [cytosol] + Xylobiose [cytosol]

87. D-xylose transport via ABC system
   ATP [cytosol] + H2O [cytosol] + D-Xylose [extracellular space] → ADP [cytosol] + H+ [cytosol] + Phosphate [cytosol] + D-Xylose [cytosol]
   Genes: k141_23_194

88. D-xylose transport in via proton symport
   H+ [extracellular space] + D-Xylose [extracellular space] → H+ [cytosol] + D-Xylose [cytosol]
   Genes: k141_38_19 or k141_42_205

89. Facilitated diffusion
   Folate [extracellular space] → Folate [cytosol]

90. Acetoin transport via ABC system
   R Acetoin [extracellular space] + ATP [cytosol] + H2O [cytosol] → R Acetoin [cytosol] + ADP [cytosol] + H+ [cytosol] + Phosphate [cytosol]
   Genes: k141_23_8 or (k141_23_8 and k141_42_88 and k141_66_163)

91. Acetoin efflux  via ABC system
   R Acetoin [cytosol] + ATP [cytosol] + H2O [cytosol] → R Acetoin [extracellular space] + ADP [cytosol] + H+ [cytosol] + Phosphate [cytosol]
   Genes: k141_23_8 and k141_42_88 and k141_66_163

92. Cobalt (Co+2) transport via diffusion (extracellular to cytoplasm)
   Co2+ [cytosol] ⇌ Co2+ [extracellular space]
   Genes: k141_23_34 or k141_23_446

93. Cobalt transport via ABC system
   ATP [cytosol] + Co2+ [extracellular space] + H2O [cytosol] → ADP [cytosol] + Co2+ [cytosol] + H+ [cytosol] + Phosphate [cytosol]
   Genes: k141_47_207

94. Copper transport via ABC system, EC 3.6.3.4
   ATP [cytosol] + Copper [extracellular space] + H2O [cytosol] → ADP [cytosol] + Copper [cytosol] + H+ [cytosol] + Phosphate [cytosol]
   Genes: k141_42_198

95. Copper export via ATPase, EC 3.6.3.4
   ATP [cytosol] + Copper [cytosol] + H2O [cytosol] → ADP [cytosol] + Copper [extracellular space] + H+ [cytosol] + Phosphate [cytosol]
   Genes: k141_42_198 or k141_42_93 or (k141_42_198 and k141_42_93)

96. Manganese transport via ABC system, EC 3.6.3.35
   ATP [cytosol] + H2O [cytosol] + Manganese [extracellular space] → ADP [cytosol] + H+ [cytosol] + Manganese [cytosol] + Phosphate [cytosol]
   Genes: k141_47_16 or k141_47_50 or (k141_34_79 and k141_47_110) or (k141_47_110 and k141_47_50 and k141_47_51)

97. Mn2t
   2 H+ [extracellular space] + Manganese [cytosol] → 2 H+ [cytosol] + Manganese [extracellular space]
   Genes: k141_19_31

98. Manganese transport in via proton symport
   H+ [extracellular space] + Manganese [extracellular space] → H+ [cytosol] + Manganese [cytosol]
   Genes: k141_19_31

99. Molybdate transport via ABC system, EC 3.6.3.29
   ATP [cytosol] + H2O [cytosol] + Molybdate [extracellular space] → ADP [cytosol] + H+ [cytosol] + Molybdate [cytosol] + Phosphate [cytosol]
   Genes: k141_19_38 or k141_42_272 or k141_42_493

100. T06232b, EC 3.6.3.29
   ATP [cytosol] + H2O [cytosol] + Molybdate [cytosol] → ADP [cytosol] + H+ [cytosol] + Molybdate [extracellular space] + Phosphate [cytosol]
   Genes: k141_19_38

101. Nickel transport via ABC system, EC 3.6.3.24
   ATP [cytosol] + H2O [cytosol] + Nickel [extracellular space] → ADP [cytosol] + H+ [cytosol] + Nickel [cytosol] + Phosphate [cytosol]
   Genes: k141_66_161

102. Nickel transport in/out via permease(noH+)
   Nickel [cytosol] ⇌ Nickel [extracellular space]
   Genes: k141_23_34

103. Zinc transport out via antiport
   H+ [extracellular space] + Potassium [extracellular space] + Zinc [cytosol] → H+ [cytosol] + Potassium [cytosol] + Zinc [extracellular space]
   Genes: k141_42_34

104. Zinc transport via ABC system, EC 3.6.3.5
   ATP [cytosol] + H2O [cytosol] + Zinc [extracellular space] → ADP [cytosol] + H+ [cytosol] + Phosphate [cytosol] + Zinc [cytosol]
   Genes: k141_47_110 or k141_47_50 or (k141_47_110 and k141_47_50) or (k141_47_110 and k141_47_50 and k141_47_51)

Genes: k141_31_62, k141_23_8, k141_42_88, k141_66_163, k141_10_19, k141_42_493, k141_42_205, k141_66_161, k141_1_181, k141_42_198, k141_42_93, k141_42_34, k141_23_77, k141_45_66, k141_23_34, k141_23_446, k141_47_207, k141_34_202, k141_45_1, k141_42_233, k141_47_176, k141_31_44, k141_42_354, k141_42_355, k141_47_50, k141_42_399, k141_34_169, k141_47_236, k141_47_104, k141_23_194, k141_45_74, k141_45_70, k141_42_197, k141_42_199, k141_1_110, k141_10_86, k141_31_60, k141_47_16, k141_34_79, k141_47_110, k141_47_51, k141_19_31, k141_19_38, k141_42_272, k141_34_47, k141_34_48, k141_34_49, k141_34_51, k141_42_463, k141_45_125, k141_34_46, k141_31_34, k141_45_138, k141_47_73, k141_38_19